bin_126 (David-Lee86/min-com-choc): guanosine ribonucleotides de novo biosynthesis
Organism: an organism or community that the file does not name
4 reactions and 5 genes.

reaction | equation | compartment | EC | gene rule | PMID
IMP-DEHYDROG-RXN: IMP:NAD+ oxidoreductase | IMP + H2O + NAD+ <-> XMP + NADH + H+ | cytosol | - | bin_126_contig4_74055_75533_- | -
GMP-SYN-GLUT-RXN: Xanthosine-5'-phosphate:L-glutamine amido-ligase (AMP-forming) | XMP + H2O + L-glutamine + ATP -> 2 H+ + L-glutamate + GMP + diphosphate + AMP | cytosol | - | (bin_126_contig5_108373_109476_-) or (bin_126_contig5_109473_109973_-) | -
GUANYL-KIN-RXN: ATP:(d)GMP phosphotransferase | ATP + GMP <-> ADP + GDP | cytosol | - | bin_126_contig2_795816_796283_+ | -
GDPKIN-RXN: ATP:nucleoside-diphosphate phosphatransferase | ATP + GDP -> ADP + GTP | cytosol | - | bin_126_contig1_108175_108810_+ | -

Genes: bin_126_contig4_74055_75533_-, bin_126_contig1_108175_108810_+, bin_126_contig2_795816_796283_+, bin_126_contig5_108373_109476_-, bin_126_contig5_109473_109973_-